Organism: Bos taurus
Category: Metabolic
Propagated by homology from PW015975

Summary:
Phosphatidylethanolamines (PE) are a class of phospholipids that incorporate a phosphoric acid headgroup into a diacylglycerol backbone. They are the second most abundant phospholipid in eukaryotic cell membranes, and contrary to phosphatidylcholine, it is concentrated with phosphatidylserine in the cell membrane's inner leaflet. In the visualization, all enzymes that are dark green in colour are membrane-localized. The first pathway synthesizes phosphatidylethanolamine from ethanolamine via the Kennedy pathway. First, the cytosol-localized enzyme choline/ethanolamine kinase catalyzes the conversion of choline into phosphocholine. Second, choline-phosphate cytidylyltransferase, localized to the endoplasmic reticulum membrane, catalyzes the conversion of phosphocholine to CDP-choline. Last, choline/ethanolaminephosphotransferase catalyzes phosphatidylcholine biosynthesis from CDP-choline. It requires either magnesium or manganese ions as cofactors. Phosphatidylethanolamine is also synthesized from phosphatidylserine at the mitochondrial inner membrane by phosphatidylserine decarboxylase. Phosphatidylserine, itself, is synthesized using a base-exchange reaction with phosphatidylcholine. This reaction is catalyzed by phosphatidylserine synthase which is located in the endoplasmic reticulum membrane.

Steps:
1. L-Serine + PC(14:1(9Z)/20:4(8Z,11Z,14Z,17Z)) => Choline + PS(14:1(9Z)/20:4(8Z,11Z,14Z,17Z)); enzyme: Phosphatidylserine synthase 1 (PTDSS1); EC 2.7.8.-
2. Transport: PS(14:1(9Z)/20:4(8Z,11Z,14Z,17Z)) [Endoplasmic Reticulum Membrane] => PS(14:1(9Z)/20:4(8Z,11Z,14Z,17Z)) [Mitochondrial Inner Membrane]
3. PS(14:1(9Z)/20:4(8Z,11Z,14Z,17Z)) => Carbon dioxide + PE(14:1(9Z)/20:4(8Z,11Z,14Z,17Z)); enzyme: Phosphatidylserine decarboxylase proenzyme, mitochondrial (PISD)
4. Transport: PE(14:1(9Z)/20:4(8Z,11Z,14Z,17Z)) [Endoplasmic Reticulum Membrane] => PE(14:1(9Z)/20:4(8Z,11Z,14Z,17Z)) [Mitochondrial Inner Membrane]
5. Ethanolamine + Adenosine triphosphate => Adenosine diphosphate + Hydrogen Ion + O-Phosphoethanolamine; enzyme: Choline kinase alpha (CHKA); EC 2.7.1.82
6. Cytidine triphosphate + O-Phosphoethanolamine => CDP-Ethanolamine + Pyrophosphate; enzyme: Ethanolamine-phosphate cytidylyltransferase (PCYT2); EC 2.7.7.14
7. CDP-Ethanolamine + DG(14:1(9Z)/20:4(8Z,11Z,14Z,17Z)/0:0) => Cytidine monophosphate + PE(14:1(9Z)/20:4(8Z,11Z,14Z,17Z)); enzyme: Ethanolaminephosphotransferase 1 (SELENOI)

Linked pathways:
Phosphatidylcholine Biosynthesis via PC(14:1(9Z)/20:4(8Z,11Z,14Z,17Z))

Proteins:
Phosphatidylserine decarboxylase proenzyme, mitochondrial (PISD, Q58DH2); Ethanolamine-phosphate cytidylyltransferase (PCYT2, Q5EA75); Choline kinase alpha (CHKA, F1MI39); Phosphatidylserine synthase 1 (PTDSS1, Q2KHY9); Ethanolaminephosphotransferase 1 (SELENOI, Q17QM4)

Metabolites:
Adenosine diphosphate; Adenosine triphosphate; CDP-Ethanolamine; Carbon dioxide; Choline; Cytidine monophosphate; Cytidine triphosphate; DG(14:1(9Z)/20:4(8Z,11Z,14Z,17Z)/0:0); Ethanolamine; Hydrogen Ion; L-Serine; O-Phosphoethanolamine; PC(14:1(9Z)/20:4(8Z,11Z,14Z,17Z)); PE(14:1(9Z)/20:4(8Z,11Z,14Z,17Z)); PS(14:1(9Z)/20:4(8Z,11Z,14Z,17Z)); Pyrophosphate

Pathway: Phosphatidylethanolamine Biosynthesis PE(14:1(9Z)/20:4(8Z,11Z,14Z,17Z)) (SMP0082279, PW083297)